One subsystem of SRR9274808.asm1 (Gibbons-Lab/2021_microbiome_course_data), a genome-scale metabolic model of an organism or community that the file does not name: 7 reactions and 2 genes.
The model file names no subsystems; reactions are grouped by the subsystem or pathway that their identifiers have in BiGG, VMH, KEGG or MetaCyc, so a group may be only a fragment of its pathway.

reaction | equation | compartment | EC | gene rule | PMID
Hydrolysis of galactomannan | Galactomannan(n=4 repeat units mannose, alpha-1,4 man) + 3 H2O -> D-Galactose + 3 D-Mannose | cytosol | - | k141_18_4 and k141_19_46 | -
Hydrolysis of galactomannan | Galactomannan(n=6 repeat units mannose, alpha-1,4 man) + 5 H2O -> 2 D-Galactose + 4 D-Mannose | cytosol | - | k141_18_4 and k141_19_46 | -
Hydrolysis of glucomannan | Glucomannan (n=4 repeat units, glc beta-1,4 man) + 3 H2O -> D-Glucose + 3 D-Mannose | cytosol | - | k141_18_4 | -
Hydrolysis of glucomannan | Glucomannan (n=6 repeat units, glc beta-1,4 man) + 5 H2O -> 2 D-Glucose + 4 D-Mannose | cytosol | - | k141_18_4 | -
Mannase | H2O + Mannotetraose -> D-Mannose + Mannotriose (beta-1,4) | cytosol | - | k141_18_4 | -
Mannase | H2O + Mannotriose (beta-1,4) -> D-Mannose + Mannobiose (beta-1,4) | cytosol | - | k141_18_4 | -
Mannase | H2O + Mannobiose (beta-1,4) -> 2 D-Mannose | cytosol | - | k141_18_4 | -

Genes: k141_18_4, k141_19_46

Subsystem: Mannan Metabolism